One subsystem of blankName (saracardoso/Metabolic_Models), a genome-scale metabolic model of Homo sapiens: 45 reactions and 55 genes.

- alpha-tocotrienol + H+ + NADPH + O2 => 13-hydroxy-alpha-tocotrienol + H2O + NADP+ in the cytosol. MAR06426 (EC 1.14.13.30), encoded by CYP4F11 or CYP4F22 or CYP4F2 or CYP4F8 or CYP4F3. PMID 11997390, 10191290, 12368403, 11997390, 10191290, 12368403.
- 13-hydroxy-alpha-tocotrienol + H+ + 2 NADPH + 2 O2 => 13-carboxy-alpha-tocotrienol + 3 H2O + 2 NADP+ in the cytosol. MAR06428 (EC 1.14.13.30), encoded by CYP4F11 or CYP4F22 or CYP4F2 or CYP4F8 or CYP4F3. PMID 10191290, 11997390, 12368403, 11997390, 12368403, 10191290.
- alpha-tocotrienol + H+ + NADPH + O2 => 13-hydroxy-alpha-tocotrienol + H2O + NADP+ in the endoplasmic reticulum. MAR06427 (EC 1.14.13.30), encoded by CYP4F11 or CYP4F22 or CYP4F2 or CYP4F8 or CYP4F3. PMID 11997390, 10191290, 12368403, 11997390, 10191290, 12368403. Closed in the default model.
- 13-hydroxy-alpha-tocotrienol + H+ + 2 NADPH + 2 O2 => 13-carboxy-alpha-tocotrienol + 3 H2O + 2 NADP+ in the endoplasmic reticulum. MAR06429 (EC 1.14.13.30), encoded by CYP4F11 or CYP4F22 or CYP4F2 or CYP4F8 or CYP4F3. PMID 10191290, 11997390, 12368403, 11997390, 12368403, 10191290. Closed in the default model.
- 13-carboxy-alpha-tocotrienol + ATP + CoA + 2 H2O + NAD+ => 11-carboxy-alpha-tocotrienol + AMP + 2 H+ + NADH + PPi + propanoyl-CoA in the mitochondria. MAR06432 (EC 1.1.1.35, 1.3.3.6, 2.3.1.154, 2.3.1.16, 3.1.2.2, 4.2.1.17, 5.1.99.4, 6.2.1.-), encoded by ACAA1 or HSD17B10 or HADHA or ACOX3 or ACOT7 or ACOT8 or ACOT2 or ECHS1 or SLC27A1 or HSD17B4 or BAAT or HADHB or HADH or SLC27A2 or SLC27A3 or AASDH or ACOX1 or ACSF2 or SLC27A4 or ACAA2 or ACSF3 or ACOT4 or ACOT1 or AMACR.
- 11-carboxy-alpha-tocotrienol + ATP + CoA + 2 H2O + NAD+ + O2 => 9-carboxy-alpha-tocotrienol + acetyl-CoA + AMP + 2 H+ + H2O2 + NADH + PPi in the mitochondria. MAR06433 (EC 1.1.1.35, 1.3.1.34, 1.3.3.6, 2.3.1.16, 3.1.2.2, 3.1.2.27, 4.2.1.17, 5.1.99.4, 5.3.3.8, 6.2.1.-), encoded by ACAA1 or HSD17B10 or HADHA or ACOX3 or ACOT7 or ACOT8 or DECR1 or ACOT2 or ECHS1 or SLC27A1 or HSD17B4 or BAAT or HADHB or HADH or SLC27A2 or SLC27A3 or AASDH or ACOX1 or ACSF2 or SLC27A4 or ACAA2 or ECI1 or ACSF3 or ACOT4 or ACOT1 or ECI2 or AMACR or DECR2.
- 9-carboxy-alpha-tocotrienol + ATP + CoA + 2 H2O + NAD+ => 7-carboxy-alpha-tocotrienol + AMP + 2 H+ + NADH + PPi + propanoyl-CoA in the mitochondria. MAR06434, no gene assigned.
- 7-carboxy-alpha-tocotrienol + ATP + CoA + 2 H2O + O2 => 5-carboxy-alpha-chromanol + acetyl-CoA + AMP + H+ + H2O2 + PPi in the mitochondria. MAR06435 (EC 1.1.1.35, 1.3.1.34, 1.3.3.6, 2.3.1.16, 3.1.2.2, 3.1.2.27, 4.2.1.17, 5.1.99.4, 5.3.3.8, 6.2.1.-), encoded by ACAA1 or HSD17B10 or HADHA or ACOX3 or ACOT7 or ACOT8 or DECR1 or ACOT2 or ECHS1 or SLC27A1 or HSD17B4 or BAAT or HADHB or HADH or SLC27A2 or SLC27A3 or AASDH or ACOX1 or ACSF2 or SLC27A4 or ACAA2 or ECI1 or ACSF3 or ACOT4 or ACOT1 or ECI2 or AMACR or DECR2.
- 5-carboxy-alpha-chromanol + ATP + CoA + 2 H2O + NAD+ + O2 => 3-carboxy-alpha-chromanol + AMP + 2 H+ + H2O2 + NADH + PPi + propanoyl-CoA in the mitochondria. MAR06436 (EC 1.1.1.35, 1.3.3.6, 2.3.1.154, 2.3.1.16, 3.1.2.2, 4.2.1.17, 5.1.99.4, 6.2.1.-), encoded by ACAA1 or HSD17B10 or HADHA or ACOX3 or ACOT7 or ACOT8 or ACOT2 or ECHS1 or SLC27A1 or HSD17B4 or BAAT or HADHB or HADH or SLC27A2 or SLC27A3 or AASDH or ACOX1 or ACSF2 or SLC27A4 or ACAA2 or ACSF3 or ACOT4 or ACOT1 or AMACR.
- gamma-tocotrienol + H+ + NADPH + O2 => 13-hydroxy-gamma-tocotrienol + H2O + NADP+ in the cytosol. MAR06441 (EC 1.14.13.30), encoded by CYP4F11 or CYP4F22 or CYP4F2 or CYP4F8 or CYP4F3. PMID 11997390, 10191290, 12368403, 11997390, 10191290, 12368403. Closed in the default model.
- 13-hydroxy-gamma-tocotrienol + H+ + 2 NADPH + 2 O2 => 13-carboxy-gamma-tocotrienol + 3 H2O + 2 NADP+ in the cytosol. MAR06443 (EC 1.14.13.30), encoded by CYP4F11 or CYP4F22 or CYP4F2 or CYP4F8 or CYP4F3. PMID 11997390, 10191290, 12368403, 11997390, 10191290, 12368403. Closed in the default model.
- gamma-tocotrienol + H+ + NADPH + O2 => 13-hydroxy-gamma-tocotrienol + H2O + NADP+ in the endoplasmic reticulum. MAR06442 (EC 1.14.13.30), encoded by CYP4F11 or CYP4F22 or CYP4F2 or CYP4F8 or CYP4F3. PMID 11997390, 10191290, 12368403, 11997390, 10191290, 12368403. Closed in the default model.
- 13-hydroxy-gamma-tocotrienol + H+ + 2 NADPH + 2 O2 => 13-carboxy-gamma-tocotrienol + 3 H2O + 2 NADP+ in the endoplasmic reticulum. MAR06444 (EC 1.14.13.30), encoded by CYP4F11 or CYP4F22 or CYP4F2 or CYP4F8 or CYP4F3. PMID 11997390, 10191290, 12368403, 11997390, 10191290, 12368403. Closed in the default model.
- 13-carboxy-gamma-tocotrienol + ATP + CoA + 2 H2O + NAD+ => 11-carboxy-gamma-tocotrienol + AMP + 2 H+ + NADH + PPi + propanoyl-CoA in the mitochondria. MAR06447, no gene assigned. Closed in the default model.
- 11-carboxy-gamma-tocotrienol + ATP + CoA + 2 H2O + NAD+ + O2 => 9-carboxy-gamma-tocotrienol + acetyl-CoA + AMP + 2 H+ + H2O2 + NADH + PPi in the mitochondria. MAR06448 (EC 1.1.1.35, 1.3.1.34, 1.3.3.6, 2.3.1.16, 3.1.2.2, 3.1.2.27, 4.2.1.17, 5.1.99.4, 5.3.3.8, 6.2.1.-), encoded by ACAA1 or HSD17B10 or HADHA or ACOX3 or ACOT7 or ACOT8 or DECR1 or ACOT2 or ECHS1 or SLC27A1 or HSD17B4 or BAAT or HADHB or HADH or SLC27A2 or SLC27A3 or AASDH or ACOX1 or ACSF2 or SLC27A4 or ACAA2 or ECI1 or ACSF3 or ACOT4 or ACOT1 or ECI2 or AMACR or DECR2. Closed in the default model.
- 9-carboxy-gamma-tocotrienol + ATP + CoA + 2 H2O + NAD+ => 7-carboxy-gamma-tocotrienol + AMP + 2 H+ + NADH + PPi + propanoyl-CoA in the mitochondria. MAR06450 (EC 1.1.1.35, 1.3.3.6, 2.3.1.154, 2.3.1.16, 3.1.2.2, 4.2.1.17, 5.1.99.4, 6.2.1.-), encoded by ACAA1 or HSD17B10 or HADHA or ACOX3 or ACOT7 or ACOT8 or ACOT2 or ECHS1 or SLC27A1 or HSD17B4 or BAAT or HADHB or HADH or SLC27A2 or SLC27A3 or AASDH or ACOX1 or ACSF2 or SLC27A4 or ACAA2 or ACSF3 or ACOT4 or ACOT1 or AMACR. Closed in the default model.
- 7-carboxy-gamma-tocotrienol + ATP + CoA + 2 H2O + O2 => 5-carboxy-gamma-chromanol + acetyl-CoA + AMP + H+ + H2O2 + PPi in the mitochondria. MAR06451 (EC 1.1.1.35, 1.3.1.34, 1.3.3.6, 2.3.1.16, 3.1.2.2, 3.1.2.27, 4.2.1.17, 5.1.99.4, 5.3.3.8, 6.2.1.-), encoded by ACAA1 or HSD17B10 or HADHA or ACOX3 or ACOT7 or ACOT8 or DECR1 or ACOT2 or ECHS1 or SLC27A1 or HSD17B4 or BAAT or HADHB or HADH or SLC27A2 or SLC27A3 or AASDH or ACOX1 or ACSF2 or SLC27A4 or ACAA2 or ECI1 or ACSF3 or ACOT4 or ACOT1 or ECI2 or AMACR or DECR2. Closed in the default model.
- 5-carboxy-gamma-chromanol + ATP + CoA + 2 H2O + NAD+ + O2 => AMP + gamma-carboxyethyl-hydroxychroman + 2 H+ + H2O2 + NADH + PPi + propanoyl-CoA in the mitochondria. MAR06453 (EC 1.1.1.35, 1.3.3.6, 2.3.1.154, 2.3.1.16, 3.1.2.2, 4.2.1.17, 5.1.99.4, 6.2.1.-), encoded by ACAA1 or HSD17B10 or HADHA or ACOX3 or ACOT7 or ACOT8 or ACOT2 or ECHS1 or SLC27A1 or HSD17B4 or BAAT or HADHB or HADH or SLC27A2 or SLC27A3 or AASDH or ACOX1 or ACSF2 or SLC27A4 or ACAA2 or ACSF3 or ACOT4 or ACOT1 or AMACR.
- 5-nitro-gamma-tocopherol <=> gamma-tocopheroxyl-radical + nitrite in the cytosol. MAR06459, no gene assigned. PMID 11890747, 9789014.
- gamma-tocopheroxyl-radical + H+ <=> gamma-tocopherol in the cytosol. MAR06456, no gene assigned. PMID 9789014.
- 5-nitro-gamma-tocopherol + H2O <=> gamma-tocopherol + H+ + peroxynitrite in the cytosol. MAR06460, no gene assigned. PMID 11890747.
- gamma-tocopherol + H+ + NADPH + O2 => 13-hydroxy-gamma-tocopherol + H2O + NADP+ in the cytosol. MAR06464 (EC 1.14.13.30), encoded by CYP4F11 or CYP4F22 or CYP4F2 or CYP4F8 or CYP4F3. PMID 11997390.
- 13-hydroxy-gamma-tocopherol + H+ + 2 NADPH + 2 O2 => 13-carboxy-gamma-tocopherol + 3 H2O + 2 NADP+ in the cytosol. MAR06466 (EC 1.14.13.30), encoded by CYP4F11 or CYP4F22 or CYP4F2 or CYP4F8 or CYP4F3. PMID 11997390.
- gamma-tocopheroxyl-radical + H2O => 8alpha-hydroxy-gamma-tocopherone + H+ in the cytosol. RE3636C (EC 1.3.3.6), no gene assigned. PMID 10385606, 11722951, 9789014. Closed in the default model.
- 8alpha-hydroxy-gamma-tocopherone => gamma-tocopheroxyl-radical + hydroxide in the cytosol. MAR06457, no gene assigned. PMID 10385606, 9789014, 11722951. Closed in the default model.
- gamma-tocopherol + H+ + NADPH + O2 => 13-hydroxy-gamma-tocopherol + H2O + NADP+ in the endoplasmic reticulum. MAR06465 (EC 1.14.13.30), encoded by CYP4F11 or CYP4F22 or CYP4F2 or CYP4F8 or CYP4F3. PMID 11997390. Closed in the default model.
- 13-hydroxy-gamma-tocopherol + H+ + 2 NADPH + 2 O2 => 13-carboxy-gamma-tocopherol + 3 H2O + 2 NADP+ in the endoplasmic reticulum. MAR06467 (EC 1.14.13.30), encoded by CYP4F11 or CYP4F22 or CYP4F2 or CYP4F8 or CYP4F3. PMID 11997390. Closed in the default model.
- 13-carboxy-gamma-tocopherol + ATP + CoA + 2 H2O + NAD+ + O2 => 11-carboxy-gamma-chromanol + AMP + 2 H+ + H2O2 + NADH + PPi + propanoyl-CoA in the mitochondria. MAR06470, no gene assigned.
- 11-carboxy-gamma-chromanol + ATP + CoA + 2 H2O + NAD+ + O2 => 9-carboxy-gamma-chromanol + acetyl-CoA + AMP + 2 H+ + H2O2 + NADH + PPi in the mitochondria. MAR06471 (EC 1.1.1.35, 1.3.3.6, 2.3.1.154, 2.3.1.16, 3.1.2.2, 4.2.1.17, 5.1.99.4, 6.2.1.-), encoded by ACAA1 or HSD17B10 or HADHA or ACOX3 or ACOT7 or ACOT8 or ACOT2 or ECHS1 or SLC27A1 or HSD17B4 or BAAT or HADHB or HADH or SLC27A2 or SLC27A3 or AASDH or ACOX1 or ACSF2 or SLC27A4 or ACAA2 or ACSF3 or ACOT4 or ACOT1 or AMACR.
- 9-carboxy-gamma-chromanol + ATP + CoA + 2 H2O + NAD+ + O2 => 7-carboxy-gamma-chromanol + AMP + 2 H+ + H2O2 + NADH + PPi + propanoyl-CoA in the mitochondria. MAR06472 (EC 1.1.1.35, 1.3.3.6, 2.3.1.154, 2.3.1.16, 3.1.2.2, 4.2.1.17, 5.1.99.4, 6.2.1.-), encoded by ACAA1 or HSD17B10 or HADHA or ACOX3 or ACOT7 or ACOT8 or ACOT2 or ECHS1 or SLC27A1 or HSD17B4 or BAAT or HADHB or HADH or SLC27A2 or SLC27A3 or AASDH or ACOX1 or ACSF2 or SLC27A4 or ACAA2 or ACSF3 or ACOT4 or ACOT1 or AMACR.
- 7-carboxy-gamma-chromanol + ATP + CoA + 2 H2O + NAD+ + O2 => 5-carboxy-gamma-chromanol + acetyl-CoA + AMP + 2 H+ + H2O2 + NADH + PPi in the mitochondria. MAR06473 (EC 1.1.1.35, 1.3.3.6, 2.3.1.154, 2.3.1.16, 3.1.2.2, 4.2.1.17, 5.1.99.4, 6.2.1.-), encoded by ACAA1 or HSD17B10 or HADHA or ACOX3 or ACOT7 or ACOT8 or ACOT2 or ECHS1 or SLC27A1 or HSD17B4 or BAAT or HADHB or HADH or SLC27A2 or SLC27A3 or AASDH or ACOX1 or ACSF2 or SLC27A4 or ACAA2 or ACSF3 or ACOT4 or ACOT1 or AMACR.
- alpha-tocopherol + H+ + NADPH + O2 => 13-hydroxy-alpha-tocopherol + H2O + NADP+ in the cytosol. MAR06476 (EC 1.14.13.30), encoded by CYP4F11 or CYP4F22 or CYP4F2 or CYP4F8 or CYP4F3. PMID 11997390.
- 13-hydroxy-alpha-tocopherol + H+ + 2 NADPH + 2 O2 => 13-carboxy-alpha-tocopherol + 3 H2O + 2 NADP+ in the cytosol. MAR06478 (EC 1.14.13.30), encoded by CYP4F11 or CYP4F22 or CYP4F2 or CYP4F8 or CYP4F3. PMID 11997390.
- alpha-tocopheryl hydroquinone [cytosol] + ubiquinone [mitochondria] <=> alpha-tocopheryl quinone [cytosol] + ubiquinol [mitochondria]. MAR06500, no gene assigned. PMID 9223282, 9223282.
- alpha-tocopheryl hydroquinone + ubiquinone <=> alpha-tocopheryl quinone + ubiquinol in the cytosol. RE2327C (EC 1.14.99.10), no gene assigned. PMID 9223282.
- alpha-tocopherol + H+ + NADPH + O2 => 13-hydroxy-alpha-tocopherol + H2O + NADP+ in the endoplasmic reticulum. MAR06477 (EC 1.14.13.30), encoded by CYP4F11 or CYP4F22 or CYP4F2 or CYP4F8 or CYP4F3. PMID 11997390. Closed in the default model.
- 13-hydroxy-alpha-tocopherol + H+ + 2 NADPH + 2 O2 => 13-carboxy-alpha-tocopherol + 3 H2O + 2 NADP+ in the endoplasmic reticulum. MAR06479 (EC 1.14.13.30), encoded by CYP4F11 or CYP4F22 or CYP4F2 or CYP4F8 or CYP4F3. PMID 11997390. Closed in the default model.
- 13-carboxy-alpha-tocopherol + ATP + CoA + 2 H2O + NAD+ + O2 => 11-carboxy-alpha-chromanol + AMP + 2 H+ + H2O2 + NADH + PPi + propanoyl-CoA in the mitochondria. MAR06482, no gene assigned.
- 11-carboxy-alpha-chromanol + ATP + CoA + 2 H2O + NAD+ + O2 => 9-carboxy-alpha-chromanol + acetyl-CoA + AMP + 2 H+ + H2O2 + NADH + PPi in the mitochondria. MAR06484 (EC 1.1.1.35, 1.3.3.6, 2.3.1.154, 2.3.1.16, 3.1.2.2, 4.2.1.17, 5.1.99.4, 6.2.1.-), encoded by ACAA1 or HSD17B10 or HADHA or ACOX3 or ACOT7 or ACOT8 or ACOT2 or ECHS1 or SLC27A1 or HSD17B4 or BAAT or HADHB or HADH or SLC27A2 or SLC27A3 or AASDH or ACOX1 or ACSF2 or SLC27A4 or ACAA2 or ACSF3 or ACOT4 or ACOT1 or AMACR.
- 9-carboxy-alpha-chromanol + ATP + CoA + 2 H2O + NAD+ + O2 => 7-carboxy-alpha-chromanol + AMP + 2 H+ + H2O2 + NADH + PPi + propanoyl-CoA in the mitochondria. MAR06486 (EC 1.1.1.35, 1.3.3.6, 2.3.1.154, 2.3.1.16, 3.1.2.2, 4.2.1.17, 5.1.99.4, 6.2.1.-), encoded by ACAA1 or HSD17B10 or HADHA or ACOX3 or ACOT7 or ACOT8 or ACOT2 or ECHS1 or SLC27A1 or HSD17B4 or BAAT or HADHB or HADH or SLC27A2 or SLC27A3 or AASDH or ACOX1 or ACSF2 or SLC27A4 or ACAA2 or ACSF3 or ACOT4 or ACOT1 or AMACR.
- 7-carboxy-alpha-chromanol + ATP + CoA + 2 H2O + NAD+ + O2 => 5-carboxy-alpha-chromanol + acetyl-CoA + AMP + 2 H+ + H2O2 + NADH + PPi in the mitochondria. MAR06488, no gene assigned.
- gamma-carboxyethyl-hydroxychroman + UDP-glucuronate => gamma-CEHC-glucuronide + UDP in the cytosol. MAR06490 (EC 2.4.1.17), encoded by UGT2B10 or UGT2A3 or UGT2B28 or UGT3A1 or UGT2B4 or UGT1A6 or UGT3A2 or UGT2B7 or UGT2A1 or UGT2B15 or UGT2B17 or UGT2B11 or UGT1A5 or UGT1A9 or UGT1A1 or UGT1A8 or UGT1A10 or UGT1A3 or UGT1A7 or UGT1A4. PMID 10191290. Closed in the default model.
- gamma-CEHC-glucuronide + H2O <=> gamma-carboxyethyl-hydroxychroman + glucuronate + H+ in the cytosol. MAR06492 (EC 3.2.1.31), encoded by KL or GUSB. PMID 10191290, 10191290.
- 3-carboxy-alpha-chromanol + UDP-glucuronate => alpha-CEHC-glucuronide + UDP in the cytosol. MAR06495 (EC 2.4.1.17), encoded by UGT2B10 or UGT2A3 or UGT2B28 or UGT3A1 or UGT2B4 or UGT1A6 or UGT3A2 or UGT2B7 or UGT2A1 or UGT2B15 or UGT2B17 or UGT2B11 or UGT1A5 or UGT1A9 or UGT1A1 or UGT1A8 or UGT1A10 or UGT1A3 or UGT1A7 or UGT1A4. PMID 10191290. Closed in the default model.
- alpha-CEHC-glucuronide + H2O => 3-carboxy-alpha-chromanol + glucuronate + H+ in the cytosol. MAR06496 (EC 3.2.1.31), encoded by KL or GUSB. PMID 10191290, 11818531, 11087858, 10690708. Closed in the default model.

Genes: CYP4F11, CYP4F22, CYP4F2, CYP4F8, CYP4F3, ACAA1, HSD17B10, HADHA, ACOX3, ACOT7, ACOT8, ACOT2, ECHS1, SLC27A1, HSD17B4, BAAT, HADHB, HADH, SLC27A2, SLC27A3, AASDH, ACOX1, ACSF2, SLC27A4, ACAA2, ACSF3, ACOT4, ACOT1, AMACR, DECR1, ECI1, ECI2, DECR2, UGT2B10, UGT2A3, UGT2B28, UGT3A1, UGT2B4, UGT1A6, UGT3A2, UGT2B7, UGT2A1, UGT2B15, UGT2B17, UGT2B11, UGT1A5, UGT1A9, UGT1A1, UGT1A8, UGT1A10, UGT1A3, UGT1A7, UGT1A4, KL, GUSB

Subsystem: Vitamin E metabolism